One subsystem of AGORA2 Bacillus cereus AND1407, a genome-scale metabolic model of Bacillus cereus AND1407, version 2.01: 13 reactions and 18 genes.

1. 3,4-Dihydroxy-2-butanone-4-phosphate synthase, EC 4.1.99.12
   D-ribulose 5-phosphate(2-) → 3,4-dihydroxy-2-butanone 4-phosphate + Formate + proton  (cytosol)
   Genes: 1053166.3.3180_6.peg

2. riboflavin synthase, EC 2.5.1.9
   4-(1-D-Ribitylamino)-5-aminouracil + 3,4-dihydroxy-2-butanone 4-phosphate → 6,7-Dimethyl-8-(1-D-ribityl)lumazine + 2 Water + hydrogenphosphate  (cytosol)
   Genes: 1053166.3.3179_8.peg

3. riboflavin synthase, EC 2.5.1.9
   2 6,7-Dimethyl-8-(1-D-ribityl)lumazine → 4-(1-D-Ribitylamino)-5-aminouracil + Riboflavin  (cytosol)
   Genes: 1053166.3.3181_10.peg

4. Riboflavin Kinase, EC 2.7.1.26
   ATP + Riboflavin → ADP + FMN + proton  (cytosol)
   Genes: 1053166.3.3499_17_19.peg

5. FMN Adenylyltransferase, EC 2.7.7.2
   ATP + FMN + proton → Flavin adenine dinucleotide oxidized + Diphosphate  (cytosol)
   Genes: 1053166.3.3499_17_19.peg

6. diaminohydroxyphosphoribosylaminopryrimidine deaminase (25drapp), EC 3.5.4.26
   2,5-Diamino-6-(ribosylamino)-4-(3H)-pyrimidinone 5-phosphate + Water + proton → 5-Amino-6-(5-phosphoribosylamino)uracil + Ammonium  (cytosol)
   Genes: 1053166.3.3182_2_5.peg

7. 5-amino-6-(5-phosphoribosylamino)uracil reductase, EC 1.1.1.193
   5-Amino-6-(5-phosphoribosylamino)uracil + proton + Nicotinamide adenine dinucleotide phosphate - reduced → 5-Amino-6-(5-phosphoribitylamino)uracil + Nicotinamide adenine dinucleotide phosphate  (cytosol)
   Genes: 1053166.3.3182_2_5.peg

8. pyrimidine phosphatase, EC 3.1.3.-
   5-Amino-6-(5-phosphoribitylamino)uracil + Water → 4-(1-D-Ribitylamino)-5-aminouracil + hydrogenphosphate  (cytosol)
   Genes: 1053166.3.319.peg

9. Ferroxidase, EC 1.16.3.1
   4 Fe2+ + 4 proton + O2 → 4 Fe3+ + 2 Water  (cytosol)
   Genes: IC5_RS05435 or IC5_RS22260

10. GTP cyclohydrolase II, EC 3.5.4.25
   GTP + 3 Water → 2,5-Diamino-6-hydroxy-4-(5-phosphoribosylamino)-pyrimidine + Formate + 2 proton + Diphosphate  (cytosol)
   Genes: 1053166.3.3180_6.peg

11. diaminohydroxyphosphoribosylaminopyrimidine deaminase, EC 3.5.4.26
   2,5-Diamino-6-hydroxy-4-(5-phosphoribosylamino)-pyrimidine + Water + proton → 5-Amino-6-(5-phosphoribosylamino)uracil + Ammonium  (cytosol)
   Genes: IC5_RS15705 and IC5_RS15705

12. GTP diphosphokinase, EC 2.7.6.5
   ATP + GTP → AMP + Guanosine 3-diphosphate 5-triphosphate + proton  (cytosol)
   Genes: IC5_RS13460 or (IC5_RS28615 or WP_001262809.1 or WP_001081482.1 or WP_000456217.1 or IC5_RS01730 or IC5_RS13770)

13. 5-Nucleotidase (dTMP), EC 3.1.3.35, 3.1.3.5, 3.1.3.89
   Water + NMN → hydrogenphosphate + N-Ribosylnicotinamide  (cytosol)
   Genes: IC5_RS15750 or IC5_RS10245

Genes: 1053166.3.3182_2_5.peg, 1053166.3.3180_6.peg, IC5_RS15705, IC5_RS05435, IC5_RS22260, 1053166.3.3499_17_19.peg, IC5_RS13460, IC5_RS28615, WP_001262809.1, WP_001081482.1, WP_000456217.1, IC5_RS01730, IC5_RS13770, IC5_RS15750, IC5_RS10245, 1053166.3.319.peg, 1053166.3.3179_8.peg, 1053166.3.3181_10.peg

Subsystem: Vitamin B2 metabolism